One subsystem of Generated by homology with MetaCyc database (JunGeng/Microbiota-D3), a genome-scale metabolic model of an organism or community that the file does not name: 4 reactions and 2 genes.

- 2'-deoxyguanosine + phosphate ⇌ 2-deoxy-alpha-D-ribose 1-phosphate + guanine in the system. deoxyguanosine phosphorylase (EC 2.4.2.1), encoded by WP_011374503.1.
- 2'-deoxyinosine + phosphate ⇌ 2-deoxy-alpha-D-ribose 1-phosphate + hypoxanthine in the system. deoxyinosine phosphorylase (EC 2.4.2.1), encoded by WP_011374503.1.
- 2'-deoxyadenosine + phosphate ⇌ adenine + 2-deoxy-alpha-D-ribose 1-phosphate in the system. deoxyadenosine phosphorylase (EC 2.4.2.1), encoded by WP_011374503.1.
- 2'-deoxyadenosine + H+ + H2O → ammonium + 2'-deoxyinosine in the system. deoxyadenosine deaminase (EC 3.5.4.4), encoded by WP_076632315.1.

Genes: WP_011374503.1, WP_076632315.1

Subsystem: purine deoxyribonucleosides degradation I